iDT1294 (zoey-rw/soil_microbe_GEMs): Plastoquinol biosynthesis
Organism: an organism or community that the file does not name
3 reactions and 3 genes.

1. Hydroxybenzoate nonaprenyltransferase (HBZNPT)
   4-Hydroxybenzoate + All-trans-Nonaprenyl diphosphate → Diphosphate + 3-Nonaprenyl-4-hydroxybenzoate  (unknown)
   Genes: RPE_RS04405

2. Nonaprenyl-hydroxybenzoate decarboxylase (NPHBDC)
   H2O + S-Adenosyl-L-methionine + 3-Nonaprenyl-4-hydroxybenzoate + NAD+ → S-Adenosyl-L-homocysteine + CO2 + NADH + H+ + 2-Methyl-6-solanyl-1,4-benzoquinol  (unknown)
   Genes: RPE_RS23690

3. S-adenosyl-L-methionine:2-methyl-6-solanyl-1,4-benzoquinol C3  methyltransferase (MSBENZMT)
   2-Methyl-6-solanyl-1,4-benzoquinol + S-Adenosyl-L-methionine → S-Adenosyl-L-homocysteine + H+ + Plastoquinol  (unknown)
   Genes: RPE_RS00810